One subsystem of Lactobacillus delbrueckii subsp. indicus strain JCM 15610 (Tjmoutinho/Lactobacillus), a genome-scale metabolic model of Lactobacillus delbrueckii subsp. indicus: 3 reactions and 1 gene.
The model file names no subsystems; reactions are grouped by the subsystem or pathway that their identifiers have in BiGG, VMH, KEGG or MetaCyc, so a group may be only a fragment of its pathway.

1. rxn07875, EC 1.2.1.-, 1.2.1.86
   H2O + NAD + Geranial <=> NADH + 2 H+ + Geranic acid  (cytosol)
   Genes: 249265_._4_._peg_._956

2. rxn07876, EC 1.2.1.-
   H2O + NAD + (R)-(+)-Citronellal <=> NADH + 2 H+ + Citronellate  (cytosol)
   Genes: 249265_._4_._peg_._956

3. rxn07885, EC 1.2.1.-
   H2O + NAD + (S)-(-)-Citronellal <=> NADH + 2 H+ + Citronellate  (cytosol)
   Genes: 249265_._4_._peg_._956

Subsystem: Geraniol degradation